One subsystem of GCA_000828055.2 (dienerlab/2026_strain_course), a genome-scale metabolic model of an organism or community that the file does not name: 3 reactions and 4 genes.

1. L-Leucine:2-oxoglutarate aminotransferase, EC 2.6.1.6, 2.6.1.42
   2-Oxoglutarate + L-Leucine <-> L-Glutamate + 4MOP  (cytosol)
   Genes: CP010523_2_2829 or CP010523_2_3417 or CP010523_2_4799 or CP010523_2_4952
   KEGG R01090; MetaNetX MNXR96229

2. L-Valine:2-oxoglutarate aminotransferase, EC 2.6.1.6, 2.6.1.42
   2-Oxoglutarate + L-Valine <-> L-Glutamate + 3-Methyl-2-oxobutanoate  (cytosol)
   Genes: CP010523_2_2829 or CP010523_2_3417 or CP010523_2_4799 or CP010523_2_4952
   KEGG R01214; MetaNetX MNXR96230

3. L-Isoleucine:2-oxoglutarate aminotransferase, EC 2.6.1.6, 2.6.1.42
   2-Oxoglutarate + L-Isoleucine <-> L-Glutamate + 3MOP  (cytosol)
   Genes: CP010523_2_2829 or CP010523_2_3417 or CP010523_2_4799 or CP010523_2_4952
   KEGG R02199; MetaNetX MNXR96228

Subsystem: L-leucine degradation IV (Stickland reaction)